Inorganic Ion Transport and Metabolism in Escherichia coli str. K-12 substr. MG1655
Subsystem of iAF1260_with_groups (cnapy-org/metabolic-pathway-maps), a genome-scale metabolic model of Escherichia coli str. K-12 substr. MG1655. It holds 105 reactions and 74 genes.

1. Nitrious oxide transport (diffusion) (N2Otpp)
   Nitrous oxide [periplasm] <=> Nitrous oxide [cytosol]
   Genes: none (spontaneous)

2. Calcium / sodium antiporter (1:1) (CAt6pp)
   Sodium [periplasm] + Calcium [cytosol] <=> Sodium [cytosol] + Calcium [periplasm]
   Genes: yrbG [b3196]

3. Magnesium (Mg+2) ABC transporter (ubtake, periplasm) (MG2uabcpp), EC 3.6.3.2
   Magnesium [periplasm] + H2O [cytosol] + ATP [cytosol] => Phosphate [cytosol] + Magnesium [cytosol] + ADP [cytosol] + H+ [cytosol]
   Genes: mgtA [b4242]

4. Magnesium (Mg+2) transport in/out via proton antiport (periplasm) (MG2t3_2pp)
   2 H+ [cytosol] + Magnesium [periplasm] <=> 2 H+ [periplasm] + Magnesium [cytosol]

5. FMNH2-dependent monooxygenase (sulfoacetate) (FDMO6)
   Reduced FMN + Sulfoacetate + O2 => H+ + Sulfite + FMN + Glyoxylate + H2O  (cytosol)
   Genes: ssuD [b0935]

6. Enterochelin transport (secretion periplasm) (FEENTERtex)
   H+ [periplasm] + Enterochelin [periplasm] => H+ [cytosol] + Enterochelin [extracellular space]

7. Enterobactin Fe(III) binding (spontaneous) (FEENTERexs)
   Fe3+ + Enterochelin => Fe-enterobactin  (extracellular space)
   Genes: none (spontaneous)

8. Cyanide sulfurtransferase (periplasmic) (CYANSTpp), EC 2.8.1.1
   Hydrogen cyanide + Thiosulfate => Thiocyanate + Sulfite + H+  (periplasm)
   Genes: pspE [b1308]

9. Sodium proton antiporter (H:NA is 1.5) (periplasm) (NAt3_1p5pp)
   3 H+ [periplasm] + 2 Sodium [cytosol] => 2 Sodium [periplasm] + 3 H+ [cytosol]
   Genes: nhaB [b1186]

10. Fe-enterobactin transport via ABC system (periplasm) (FEENTERabcpp), EC 3.6.3.34
   Fe-enterobactin [periplasm] + H2O [cytosol] + ATP [cytosol] => Phosphate [cytosol] + Fe-enterobactin [cytosol] + ADP [cytosol] + H+ [cytosol]
   Genes: fepC [b0588] and fepD [b0590] and fepG [b0589] and fepB [b0592]

11. Fe-enterobactin reduction (Fe(III)-unloading) (FEENTERR1)
   FADH2 + 2 Fe-enterobactin => 2 Fe2+ + FAD + 2 Enterochelin + 2 H+  (cytosol)

12. Enterochelin Esterase (ENTERES), EC 3.1.1
   3 H2O + Enterochelin => 3 H+ + 3 2,3-dihydroxybenzoylserine  (cytosol)
   Genes: fes [b0585]

13. Iron (Fe+2) transport out via proton antiport (periplasm) (FE2t3pp)
   H+ [periplasm] + Fe2+ [cytosol] => Fe2+ [periplasm] + H+ [cytosol]
   Genes: fieF [b3915]

14. Iron (II) transport via ABC system (periplasm) (FE2abcpp)
   Fe2+ [periplasm] + H2O [cytosol] + ATP [cytosol] => Fe2+ [cytosol] + Phosphate [cytosol] + ADP [cytosol] + H+ [cytosol]
   Genes: feoB [b3409]

15. Iron (+2) transport in via permease (no H+) (FE2tpp)
   Fe2+ [periplasm] => Fe2+ [cytosol]
   Genes: zupT [b3040]

16. Ferroxidase (FEROpp), EC 1.16.3.1
   4 H+ + 4 Fe2+ + O2 => 2 H2O + 4 Fe3+  (periplasm)
   Genes: cueO [b0123]

17. Iron (III) transport via ABC system (periplasm to cytoplasm) (FE3abcpp), EC 3.6.3.30
   Fe3+ [periplasm] + H2O [cytosol] + ATP [cytosol] => H+ [cytosol] + Phosphate [cytosol] + ADP [cytosol] + Fe3+ [cytosol]

18. Iron (II) transport in via proton symport (periplasm) (FE2t2pp)
   H+ [periplasm] + Fe2+ [periplasm] => Fe2+ [cytosol] + H+ [cytosol]
   Genes: mntH [b2392]

19. Fe-enterobactin reduction (Fe(III)-unloading) (FEENTERR3)
   2 Fe-enterobactin + Reduced riboflavin => 2 Fe2+ + 2 H+ + Riboflavin + 2 Enterochelin  (cytosol)

20. Fe-enterobactin reduction (Fe(III)-unloading) (FEENTERR2)
   2 Fe-enterobactin + Reduced FMN => 2 Fe2+ + 2 Enterochelin + 2 H+ + FMN  (cytosol)

21. Enterochelin Esterase (Fe containing) (ENTERES2)
   3 H2O + Fe-enterobactin => Fe3+ + 3 H+ + 3 2,3-dihydroxybenzoylserine  (cytosol)
   Genes: fes [b0585]

22. Mercury (Hg+2) ABC transporter (periplasm) (HG2abcpp)
   H2O [cytosol] + Hg2+ [cytosol] + ATP [cytosol] => Phosphate [cytosol] + Hg2+ [periplasm] + ADP [cytosol] + H+ [cytosol]
   Genes: zntA [b3469]

23. Arsenate reductase (ASR), EC 1.20.4.1
   2 Reduced glutathione + Arsenate => H2O + Oxidized glutathione + Arsenite  (cytosol)
   Genes: arsC [b3503] and grxB [b1064]

24. Phosphate transport via ABC system (uptake, periplasm) (PIuabcpp), EC 3.6.3.27
   Phosphate [periplasm] + H2O [cytosol] + ATP [cytosol] => 2 Phosphate [cytosol] + ADP [cytosol] + H+ [cytosol]
   Genes: pstA [b3726] and pstB [b3725] and pstC [b3727] and pstS [b3728]

25. Silver transport out via proton antiport (AGt3)
   Silver [cytosol] + H+ [extracellular space] => Silver [extracellular space] + H+ [cytosol]
   Genes: cusA [b0575] and cusB [b0574] and cusC [b0572] and cusF [b0573]

26. Ferrichrome transport via ABC system (periplasm) (FECRMabcpp), EC 3.6.3.34
   H2O [cytosol] + Ferrichrome [periplasm] + ATP [cytosol] => ADP [cytosol] + Phosphate [cytosol] + Ferrichrome [cytosol] + H+ [cytosol]
   Genes: fhuB [b0153] and fhuD [b0152] and fhuC [b0151]

27. Ferrichrome reductase (FECRMR1)
   FADH2 + 2 Ferrichrome => 2 Fe2+ + 2 Ferrichrome minus Fe(III) + FAD + 2 H+  (cytosol)

28. Ferrichrome (minus Fe) secretion (to periplasm) (FECRMUtpp)
   H+ [periplasm] + Ferrichrome minus Fe(III) [cytosol] => Ferrichrome minus Fe(III) [periplasm] + H+ [cytosol]

29. Ferrichrome (minus Fe) secretion (to extracellular) (FECRMUtex)
   Ferrichrome minus Fe(III) [periplasm] + H+ [periplasm] => H+ [cytosol] + Ferrichrome minus Fe(III) [extracellular space]

30. Ferrichrome Fe(III)-loading reaction (spontaneous) (FECRMexs)
   Fe3+ + Ferrichrome minus Fe(III) => Ferrichrome  (extracellular space)
   Genes: none (spontaneous)

31. Ferrichrome reductase (FECRMR3)
   2 Ferrichrome + Reduced riboflavin => 2 Fe2+ + 2 H+ + Riboflavin + 2 Ferrichrome minus Fe(III)  (cytosol)

32. Ferrichrome reductase (FECRMR2)
   Reduced FMN + 2 Ferrichrome => 2 Fe2+ + 2 Ferrichrome minus Fe(III) + 2 H+ + FMN  (cytosol)

33. FMNH2-dependent monooxygenase (ethanesulfonate) (FDMO3)
   Ethanesulfonate + Reduced FMN + O2 => H+ + Sulfite + FMN + H2O + Acetaldehyde  (cytosol)
   Genes: ssuD [b0935]

34. SO2 transport via diffusion (periplasm) (SO2tpp)
   Sulfur dioxide [periplasm] <=> Sulfur dioxide [cytosol]
   Genes: none (spontaneous)

35. FMNH2-dependent monooxygenase (FDMO), EC 1.14.14.5
   Isethionic acid + Reduced FMN + O2 => H+ + Glycolaldehyde + FMN + Sulfite + H2O  (cytosol)
   Genes: ssuD [b0935]

36. Mercury (Hg+2) transport out via proton antiport (periplasm) (HG2t3pp)
   H+ [periplasm] + Hg2+ [cytosol] => Hg2+ [periplasm] + H+ [cytosol]
   Genes: fieF [b3915]

37. NO transport (diffusion) (NOtpp)
   Nitric oxide [periplasm] <=> Nitric oxide [cytosol]
   Genes: none (spontaneous)

38. Chloride transport out via proton antiport (2:1) (periplasm) (CLt3_2pp)
   H+ [cytosol] + 2 Chloride [periplasm] => H+ [periplasm] + 2 Chloride [cytosol]
   Genes: clcB [b1592] or clcA [b0155]

39. Coprogen(Fe(III)) reductase (CPGNR1)
   2 Coprogen + FADH2 => 2 Coprogen unloaded (no Fe(III)) + 2 Fe2+ + FAD + 2 H+  (cytosol)

40. Coprogen unloaded secretion (CPGNUtpp)
   H+ [periplasm] + Coprogen unloaded (no Fe(III)) [cytosol] => Coprogen unloaded (no Fe(III)) [periplasm] + H+ [cytosol]

41. Coprogen unloaded secretion (extracellular) (CPGNUtex)
   H+ [periplasm] + Coprogen unloaded (no Fe(III)) [periplasm] => H+ [cytosol] + Coprogen unloaded (no Fe(III)) [extracellular space]

42. Coprogen Fe-loading reaction (spontaneaous) (CPGNexs)
   Fe3+ + Coprogen unloaded (no Fe(III)) => Coprogen  (extracellular space)
   Genes: none (spontaneous)

43. Coprogen(Fe(III)) reductase (CPGNR3)
   2 Coprogen + Reduced riboflavin => 2 Coprogen unloaded (no Fe(III)) + 2 Fe2+ + 2 H+ + Riboflavin  (cytosol)

44. Coprogen(Fe(III)) reductase (CPGNR2)
   2 Coprogen + Reduced FMN => 2 Coprogen unloaded (no Fe(III)) + 2 Fe2+ + 2 H+ + FMN  (cytosol)

45. Aerobactin reductase (ARBTNR3)
   Reduced riboflavin + 2 Aerobactin => 2 Fe2+ + Riboflavin + 2 Aerobactin minus Fe3 + 2 H+  (cytosol)

46. Aerobactin secretion (to periplasm) (ARBTNtpp)
   Aerobactin minus Fe3 [cytosol] + H+ [periplasm] => Aerobactin minus Fe3 [periplasm] + H+ [cytosol]

47. Molybdate transport via ABC system (periplasm) (MOBDabcpp), EC 3.6.3.29
   Molybdate [periplasm] + H2O [cytosol] + ATP [cytosol] => Molybdate [cytosol] + Phosphate [cytosol] + ADP [cytosol] + H+ [cytosol]
   Genes: (sbp [b3917] and cysA [b2422] and cysW [b2423] and cysU [b2424]) or (cysW [b2423] and cysA [b2422] and cysP [b2425] and cysU [b2424]) or (modA [b0763] and modB [b0764] and modC [b0765])

48. Thiosulfate transport via ABC system (periplasm) (TSULabcpp), EC 3.6.3.25
   H2O [cytosol] + Thiosulfate [periplasm] + ATP [cytosol] => ADP [cytosol] + Phosphate [cytosol] + Thiosulfate [cytosol] + H+ [cytosol]
   Genes: (cysW [b2423] and cysP [b2425] and cysA [b2422] and cysU [b2424]) or (sbp [b3917] and cysA [b2422] and cysW [b2423] and cysU [b2424])

49. Sodium transport out via proton antiport (cytoplasm to periplasm) (NAt3pp)
   H+ [periplasm] + Sodium [cytosol] => Sodium [periplasm] + H+ [cytosol]
   Genes: mdfA [b0842] or chaA [b1216]

50. Ferric-dicitrate transport via ABC system (periplasm) (FE3HOXabcpp)
   Fe(III)hydroxamate [periplasm] + H2O [cytosol] + ATP [cytosol] => H+ [cytosol] + Phosphate [cytosol] + ADP [cytosol] + Fe(III)hydroxamate [cytosol]
   Genes: fhuD [b0152] and fhuB [b0153] and fhuC [b0151]

51. Fe(III)hydroxamate reductase (FE3HOXR2)
   Reduced FMN + 2 Fe(III)hydroxamate => 2 Fe2+ + 2 H+ + 2 Fe(III)hydoxamate, unloaded + FMN  (cytosol)

52. Fe(III)hydroxamate unloaded secretion (FE3HOXUtex)
   H+ [periplasm] + Fe(III)hydoxamate, unloaded [cytosol] => H+ [cytosol] + Fe(III)hydoxamate, unloaded [periplasm]

53. Fe(III)hydroxamate unloaded secretion (extracellular) (FE3HOXUtpp)
   H+ [periplasm] + Fe(III)hydoxamate, unloaded [periplasm] => Fe(III)hydoxamate, unloaded [extracellular space] + H+ [cytosol]

54. Fe(III) hydroxamate Fe-loading reaction (spontaneaous) (FE3HOXexs)
   Fe(III)hydoxamate, unloaded + Fe3+ => Fe(III)hydroxamate  (extracellular space)
   Genes: none (spontaneous)

55. Fe(III)hydroxamate reductase (FE3HOXR3)
   2 Fe(III)hydroxamate + Reduced riboflavin => 2 Fe2+ + 2 Fe(III)hydoxamate, unloaded + Riboflavin + 2 H+  (cytosol)

56. Fe(III)hydroxamate reductase (FE3HOXR1)
   FADH2 + 2 Fe(III)hydroxamate => 2 Fe2+ + 2 H+ + FAD + 2 Fe(III)hydoxamate, unloaded  (cytosol)

57. Ferric 2,3-dihydroxybenzoylserine transport via ABC system (periplasm) (FE3DHBZSabcpp)
   Ferric 2,3-dihydroxybenzoylserine [periplasm] + H2O [cytosol] + ATP [cytosol] => H+ [cytosol] + Phosphate [cytosol] + ADP [cytosol] + Ferric 2,3-dihydroxybenzoylserine [cytosol]
   Genes: fepC [b0588] and fepD [b0590] and fepG [b0589] and fepB [b0592]

58. Release of Fe(III) from ferric 2,3-dihydroxybenzoylserine (FE3DHBZR)
   Ferric 2,3-dihydroxybenzoylserine => Fe3+ + 2,3-dihydroxybenzoylserine  (cytosol)

59. Sodium proton antiporter (H:NA is 2) (periplasm) (NAt3_2pp)
   2 H+ [periplasm] + Sodium [cytosol] => Sodium [periplasm] + 2 H+ [cytosol]
   Genes: nhaA [b0019]

60. Sulfate transport via ABC system (periplasm) (SULabcpp), EC 3.6.3.25
   H2O [cytosol] + Sulfate [periplasm] + ATP [cytosol] => H+ [cytosol] + Phosphate [cytosol] + ADP [cytosol] + Sulfate [cytosol]
   Genes: (cysW [b2423] and cysP [b2425] and cysA [b2422] and cysU [b2424]) or (sbp [b3917] and cysA [b2422] and cysW [b2423] and cysU [b2424]) or (modA [b0763] and modB [b0764] and modC [b0765])

61. Phosphate reversible transport via symport (periplasm) (PIt2rpp)
   H+ [periplasm] + Phosphate [periplasm] <=> Phosphate [cytosol] + H+ [cytosol]
   Genes: pitA [b3493] or pitB [b2987]

62. Ammonia reversible transport (periplasm) (NH4tpp)
   Ammonium [periplasm] <=> Ammonium [cytosol]
   Genes: amtB [b0451] (can also be spontaneous)

63. Calcium (Ca+2) transport out via proton antiport (periplasm) (CA2t3pp)
   H+ [periplasm] + Calcium [cytosol] => H+ [cytosol] + Calcium [periplasm]
   Genes: chaA [b1216]

64. Aerobactin Fe-loading reaction (spontaneous) (ARBTNexs)
   Fe3+ + Aerobactin minus Fe3 => Aerobactin  (extracellular space)
   Genes: none (spontaneous)

65. Hydrogen sulfide oxidation (H2SO)
   2 O2 + Hydrogen sulfide => 2 H+ + Sulfate  (cytosol)

66. Aerobactin reductase (ARBTNR1)
   FADH2 + 2 Aerobactin => 2 Fe2+ + 2 H+ + 2 Aerobactin minus Fe3 + FAD  (cytosol)

67. O2 transport via diffusion (periplasm) (O2tpp)
   O2 [periplasm] <=> O2 [cytosol]
   Genes: none (spontaneous)

68. Tungstate transport via ABC system (periplasm) (TUNGSabcpp), EC 3.6.3.55
   H2O [cytosol] + Tungstate [periplasm] + ATP [cytosol] => Tungstate [cytosol] + H+ [cytosol] + Phosphate [cytosol] + ADP [cytosol]
   Genes: modA [b0763] and modB [b0764] and modC [b0765]

69. Ferroxamine transport via ABC system (periplasm) (FEOXAMabcpp)
   H2O [cytosol] + Ferroxamine [periplasm] + ATP [cytosol] => Ferroxamine [cytosol] + H+ [cytosol] + Phosphate [cytosol] + ADP [cytosol]
   Genes: fhuD [b0152] and fhuB [b0153] and fhuC [b0151]

70. Ferroxamine reductase (FEOXAMR1)
   FADH2 + 2 Ferroxamine => 2 Fe2+ + 2 Ferroxamine minus Fe(3) + FAD + 2 H+  (cytosol)

71. Ferroxamine (minus Fe3) secretion (to periplasm) (FEOXAMUtpp)
   H+ [periplasm] + Ferroxamine minus Fe(3) [cytosol] => H+ [cytosol] + Ferroxamine minus Fe(3) [periplasm]

72. Ferroxamine (minus Fe3) secretion (to extracellular) (FEOXAMUtex)
   H+ [periplasm] + Ferroxamine minus Fe(3) [periplasm] => H+ [cytosol] + Ferroxamine minus Fe(3) [extracellular space]

73. Ferroxamine Fe3-loading reaction (spontaneous) (FEOXAMexs)
   Ferroxamine minus Fe(3) + Fe3+ => Ferroxamine  (extracellular space)
   Genes: none (spontaneous)

74. Ferroxamine reductase (FEOXAMR3)
   2 Ferroxamine + Reduced riboflavin => 2 Fe2+ + 2 H+ + 2 Ferroxamine minus Fe(3) + Riboflavin  (cytosol)

75. Ferroxamine reductase (FEOXAMR2)
   Reduced FMN + 2 Ferroxamine => 2 Fe2+ + 2 Ferroxamine minus Fe(3) + 2 H+ + FMN  (cytosol)

76. Iron transport from ferric-dicitrate via ABC system (periplasm) (FE3DCITabcpp)
   Fe(III)dicitrate [periplasm] + H2O [cytosol] + ATP [cytosol] => Fe3+ [cytosol] + ADP [cytosol] + Phosphate [cytosol] + 2 Citrate [cytosol] + H+ [cytosol]
   Genes: fecB [b4290] and fecC [b4289] and fecD [b4288] and fecE [b4287]

77. Aerobactin reductase (ARBTNR2)
   Reduced FMN + 2 Aerobactin => 2 Fe2+ + 2 H+ + 2 Aerobactin minus Fe3 + FMN  (cytosol)

78. Magnesium (+2) transport in via diffusion (MG2tpp)
   Magnesium [periplasm] => Magnesium [cytosol]
   Genes: corA [b3816]

79. FMNH2-dependent monooxygenase (butanesulfonate) (FDMO4), EC 1.14.14.5
   Butanesulfonate + Reduced FMN + O2 => H+ + Sulfite + FMN + Butanal + H2O  (cytosol)
   Genes: ssuD [b0935]

80. FMNH2-dependent monooxygenase (methanesulfonate) (FDMO2), EC 1.14.14.34, 1.14.14.5, 1.14.14.
   Methanesulfonate + Reduced FMN + O2 => H+ + Sulfite + Formaldehyde + FMN + H2O  (cytosol)
   Genes: ssuD [b0935]

81. Copper (Cu +1) ABC transporter (periplasm) (CU1abcpp), EC 3.6.3.54
   H2O [cytosol] + ATP [cytosol] + Cu+ [cytosol] => ADP [cytosol] + Phosphate [cytosol] + H+ [cytosol] + Cu+ [periplasm]
   Genes: copA [b0484]

82. Cuprous Oxidase (Cu+1) (CU1Opp), EC 1.16.3
   4 H+ + O2 + 4 Cu+ => 2 H2O + 4 Cu2+  (periplasm)
   Genes: cueO [b0123]

83. Copper transport in via permease (no H+) (CU2tpp)
   Cu2+ [periplasm] => Cu2+ [cytosol]
   Genes: zupT [b3040]

84. Copper (Cu+2) ABC transporter (periplasm) (CU2abcpp), EC 3.6.3, 3.6.3.4
   H2O [cytosol] + Cu2+ [cytosol] + ATP [cytosol] => Cu2+ [periplasm] + H+ [cytosol] + Phosphate [cytosol] + ADP [cytosol]
   Genes: zntA [b3469]

85. Cobalt (Co+2) ABC transporter (periplasm) (COBALT2abcpp)
   H2O [cytosol] + ATP [cytosol] + Co2+ [cytosol] => ADP [cytosol] + Phosphate [cytosol] + H+ [cytosol] + Co2+ [periplasm]
   Genes: zntA [b3469]

86. Cobalt transport in via permease (no H+) (COBALT2tpp)
   Co2+ [periplasm] => Co2+ [cytosol]
   Genes: zupT [b3040] or corA [b3816]

87. Cobalt (Co+2) transport out via proton antiport (periplasm) (COBALT2t3pp)
   H+ [periplasm] + Co2+ [cytosol] => H+ [cytosol] + Co2+ [periplasm]
   Genes: fieF [b3915] or zitB [b0752]

88. Nickel transport via ABC system (uptake, periplasm) (NI2uabcpp), EC 3.6.3.24
   Nickel [periplasm] + H2O [cytosol] + ATP [cytosol] => Phosphate [cytosol] + Nickel [cytosol] + ADP [cytosol] + H+ [cytosol]
   Genes: mgtA [b4242] or (nikB [b3477] and nikA [b3476] and nikD [b3479] and nikC [b3478] and nikE [b3480])

89. Nickle (Ni+2) ABC transporter (periplasm) (NI2abcpp), EC 3.6.3.24
   Nickel [cytosol] + H2O [cytosol] + ATP [cytosol] => Phosphate [cytosol] + Nickel [periplasm] + ADP [cytosol] + H+ [cytosol]
   Genes: zntA [b3469]

90. Nickel (+2) transport in via permease (no H+) (NI2tpp)
   Nickel [periplasm] => Nickel [cytosol]
   Genes: corA [b3816]

91. Nickle (Ni+2) transport out via proton antiport (periplasm) (NI2t3pp)
   H+ [periplasm] + Nickel [cytosol] => H+ [cytosol] + Nickel [periplasm]
   Genes: fieF [b3915] or zitB [b0752]

92. Potassium transport out via proton antiport (periplasm) (Kt3pp)
   H+ [periplasm] + Potassium [cytosol] => H+ [cytosol] + Potassium [periplasm]
   Genes: mdfA [b0842] or kefC [b0047] or kefB [b3350] or chaA [b1216]

93. Potassium ABC transporter (periplasm) (Kabcpp), EC 3.6.3.10, 3.6.3.12
   Potassium [periplasm] + H2O [cytosol] + ATP [cytosol] => Phosphate [cytosol] + Potassium [cytosol] + ADP [cytosol] + H+ [cytosol]
   Genes: kdpC [b0696] and kdpA [b0698] and kdpB [b0697]

94. Potassium transport in via proton symport (periplasm) (Kt2pp)
   H+ [periplasm] + Potassium [periplasm] => H+ [cytosol] + Potassium [cytosol]
   Genes: (trkA [b3290] and sapD [b1291] and trkH [b3849]) or kup [b3747] or kch [b1250] or (trkA [b3290] and sapD [b1291] and trkG [b1363])

95. Zinc (Zn+2) transport via ABC system (periplasm) (ZNabcpp), EC 3.6.3.5
   Zinc [periplasm] + H2O [cytosol] + ATP [cytosol] => Phosphate [cytosol] + Zinc [cytosol] + ADP [cytosol] + H+ [cytosol]
   Genes: znuC [b1858] and znuA [b1857] and znuB [b1859]

96. Zinc (Zn+2) transport out via proton antiport (periplasm) (ZN2t3pp)
   H+ [periplasm] + Zinc [cytosol] => H+ [cytosol] + Zinc [periplasm]
   Genes: zitB [b0752] or fieF [b3915]

97. Zinc transport in via permease (no H+) (ZN2tpp)
   Zinc [periplasm] => Zinc [cytosol]
   Genes: zupT [b3040]

98. Zinc (Zn+2) ABC transporter, efflux (periplasm) (ZN2abcpp), EC 3.6.3.5
   Zinc [cytosol] + H2O [cytosol] + ATP [cytosol] => Phosphate [cytosol] + Zinc [periplasm] + ADP [cytosol] + H+ [cytosol]
   Genes: zntA [b3469]

99. Cadmium (+2) transport in via permease (no H+) (CD2tpp)
   Cadmium [periplasm] => Cadmium [cytosol]
   Genes: zupT [b3040]

100. Cadmium (Cd+2) ABC transporter (periplasm) (CD2abcpp), EC 3.6.3.3, 3.6.3.46
   H2O [cytosol] + ATP [cytosol] + Cadmium [cytosol] => ADP [cytosol] + Phosphate [cytosol] + H+ [cytosol] + Cadmium [periplasm]
   Genes: zntA [b3469]

101. Cadmium (Cd+2) transport out via proton antiport (periplasm) (CD2t3pp)
   H+ [periplasm] + Cadmium [cytosol] => H+ [cytosol] + Cadmium [periplasm]
   Genes: zitB [b0752] or fieF [b3915]

102. Manganese (Mn+2) transport out via proton antiport (periplasm) (MN2t3pp)
   H+ [periplasm] + Mn2+ [cytosol] => H+ [cytosol] + Mn2+ [periplasm]
   Genes: fieF [b3915] or zitB [b0752]

103. Manganese transport in via permease (no H+) (MN2tpp)
   Mn2+ [periplasm] => Mn2+ [cytosol]
   Genes: zupT [b3040]

104. Nitrate transport in via nitrite antiport (periplasm) (NO3t7pp)
   Nitrite [cytosol] + Nitrate [periplasm] => Nitrate [cytosol] + Nitrite [periplasm]
   Genes: narU [b1469] or narK [b1223]

105. Nitrite transport in via proton symport, reversible (periplasm) (NO2t2rpp)
   H+ [periplasm] + Nitrite [periplasm] <=> H+ [cytosol] + Nitrite [cytosol]
   Genes: nirC [b3367] or narK [b1223]